61648.5 (emmamglass/ProbioticsAndWomensHealth): Pentose and glucuronate interconversions
Organism: Kluyvera intermedia
31 reactions and 55 genes.
The model file names no subsystems; reactions are grouped by the subsystem or pathway that their identifiers have in BiGG, VMH, KEGG or MetaCyc, so a group may be only a fragment of its pathway.
Gene identifiers with a prefix, such as kin:AB182_21420, appear to be sequence matches in KEGG and can belong to other species.

1. L-Arabinose aldose-ketose-isomerase (rxn15245_c), EC 5.3.1.4
   alpha-L-Arabinose <=> L-Ribulose  (cytosol)
   Genes: kin:AB182_21420

2. ATP:L-ribulose 5-phosphotransferase (rxn01763_c), EC 2.7.1.16
   ATP + L-Ribulose <=> L-ribulose-5-phosphate + ADP + H+  (cytosol)
   Genes: kin:AB182_21415

3. L-ribulose-5-phosphate 4-epimerase (rxn04082_c), EC 5.1.3.4
   L-ribulose-5-phosphate <=> D-Xylulose5-phosphate  (cytosol)
   Genes: kin:AB182_22735 or kin:AB182_21425 or kin:AB182_26265

4. Xylulokinase (rxn32122_c), EC 2.7.1.17
   D-Lyxulose + ATP <=> ADP + H+ + D-Xylulose5-phosphate  (cytosol)
   Genes: kin:AB182_06840 or kin:AB182_08380 or kin:AB182_26375 or emx:FKV68_32115

5. Ribulose Phosphate 3 Epimerase (rxn33862_c), EC 5.-.-.-, 5.1.3.1, 5.1.3.22
   L-ribulose-5-phosphate <=> L-Xylulose 5-phosphate  (cytosol)
   Genes: kin:AB182_26270 or kin:AB182_22740

6. ATP:L-xylulose 5-phosphotransferase (rxn01389_c), EC 2.7.1.53
   L-Lyxulose + ATP <=> L-Xylulose 5-phosphate + ADP + H+  (cytosol)
   Genes: kin:AB182_26280

7. GALU (rxn38117_c), EC 2.7.7.9
   UTP + Glucose-1-phosphate <=> UDP-glucose + PPi  (cytosol)
   Genes: kin:AB182_07890 or kin:AB182_13315 or kin:AB182_04115

8. D-Mannonate:NAD+ 5-oxidoreductase (rxn01775_c), EC 1.1.1.57
   D-Mannonate + NAD <=> D-Fructuronate + NADH + H+  (cytosol)
   Genes: kpm:KPHS_36710 or kin:AB182_11415

9. D-glucuronate aldose-ketose-isomerase (rxn15213_c), EC 5.3.1.12
   beta-D-Glucuronic acid <=> D-Fructuronate  (cytosol)
   Genes: kin:AB182_29235 or kin:AB182_28730

10. D-xylose aldose-ketose-isomerase (rxn38835_c), EC 5.3.1.5
   alpha-D-Xylose <=> D-Lyxulose  (cytosol)
   Genes: mety:MRY16398_01810 or cohn:KCTCHS21_33930

11. D-arabinitol:NAD 4-oxidoreductase (rxn03883_c), EC 1.1.1.11
   D-Lyxitol + NAD <=> NADH + H+ + D-Lyxulose  (cytosol)
   Genes: kin:AB182_06835 or psts:E05_23030

12. D-Lyxose aldose-ketose-isomerase (rxn15277_c), EC 5.3.1.15
   D-Lyxulose <=> alpha-D-Lyxose  (cytosol)
   Genes: kin:AB182_25840 or kin:AB182_23220

13. 2,3-cis-polyol(DPN) dehydrogenase (C3-5) (rxn37675_c), EC 1.1.1.9
   Xylitol + NAD <=> NADH + H+ + D-Lyxulose  (cytosol)
   Genes: kin:AB182_09945 or lpil:LIP_2200 or src:M271_39150 or vig:BKP57_15720

14. D-mannonate hydro-lyase (rxn03885_c), EC 4.2.1.8
   D-Mannonate => 2-keto-3-deoxygluconate + H2O  (cytosol)
   Genes: csz:CSSP291_08550 or sgl:SG1838 or kin:AB182_19625 or kin:AB182_11405 or kin:AB182_29240 or kin:AB182_07300

15. 2-Dehydro-3-deoxy-D-gluconate:NAD+ 5-oxidoreductase (rxn01124_c), EC 1.1.1.125, 1.1.1.127
   NAD + 2-keto-3-deoxygluconate <=> 2,5-Diketo-3-deoxy-D-gluconate + NADH + H+  (cytosol)
   Genes: kin:AB182_10205 or kin:AB182_04200 or oih:OB2814

16. 5-Dehydro-4-deoxy-D-glucuronate ketol-isomerase (rxn03043_c), EC 5.3.1.17
   5-Dehydro-4-deoxy-D-glucuronate <=> 2,5-Diketo-3-deoxy-D-gluconate  (cytosol)
   Genes: kin:AB182_04195

17. D-Altronate:NAD+ 3-oxidoreductase (rxn01857_c), EC 1.1.1.58
   D-Altronate + NAD <=> D-Tagaturonate + NADH + H+  (cytosol)
   Genes: kin:AB182_11750 or sbu:SpiBuddy_3010

18. D-Galacturonate aldose-ketose-isomerase (rxn15293_c), EC 5.3.1.12
   galacturonate <=> D-Tagaturonate  (cytosol)
   Genes: kin:AB182_29235 or kin:AB182_28730

19. ATP:3-dehydro-L-gulonate 6-phosphotransferase (rxn04930_c), EC 2.7.1.53
   3-Dehydro-L-gulonate + ATP <=> ADP + H+ + 3-keto-L-gulonate-6-phosphate  (cytosol)
   Genes: kin:AB182_26280

20. 3-dehydro-L-gulonate-6-phosphate carboxy-lyase (rxn04928_c), EC 4.1.1.85
   3-keto-L-gulonate-6-phosphate + H+ => CO2 + L-Xylulose 5-phosphate  (cytosol)
   Genes: mety:MRY16398_50630 or kin:AB182_26275

21. ATP:D-ribulose 5-phosphotransferase (rxn15219_c), EC 2.7.1.16
   alpha-D-Ribulose + ATP <=> ADP + H+ + D-Ribulose5-phosphate  (cytosol)
   Genes: kin:AB182_21415

22. D-Xylonate hydro-lyase (rxn01753_c), EC 4.2.1.82
   D-Xylonate => H2O + 2-Dehydro-3-deoxy-D-xylonate  (cytosol)
   Genes: kin:AB182_25645 or kin:AB182_22280

23. 2-Dehydro-3-Deoxy-D-Pentonate Glycolaldehyde-Lyase (Pyruvate-Forming) (rxn01306_c), EC 4.1.2.28
   2-Dehydro-3-deoxy-D-xylonate <=> Pyruvate + Glycolaldehyde  (cytosol)
   Genes: kin:AB182_25650 or lrs:PX52LOC_00995 or mety:MRY16398_55450

24. L-Xylulose 1-Phosphate Glycolaldehyde-Lyase (Glycerone-Phosphate-Forming) (rxn01308_c), EC 4.1.2.19
   L-Xylulose 1-phosphate <=> Glycerone-phosphate + Glycolaldehyde  (cytosol)
   Genes: kin:AB182_24730

25. 2,5-dioxopentanoate:NADP+ 5-oxidoreductase (rxn00196_c), EC 1.2.1.26, 1.2.1.3
   2,5-Dioxopentanoate + H2O + NADP <=> NADPH + 2-Oxoglutarate + 2 H+  (cytosol)
   Genes: kin:AB182_11770 or sld:T261_0279

26. 3-Dehydro-L-gulonate:NAD+ 2-oxidoreductase (rxn01911_c), EC 1.1.1.130
   NAD + 3-Dehydro-L-gulonate <=> 2,3-Dioxo-L-gulonate + NADH + H+  (cytosol)
   Genes: mety:MRY16398_01670

27. 3-Dehydro-L-gulonate:NADP+ 2-oxidoreductase (rxn01912_c), EC 1.1.1.130
   NADP + 3-Dehydro-L-gulonate <=> NADPH + H+ + 2,3-Dioxo-L-gulonate  (cytosol)
   Genes: mety:MRY16398_01670

28. D-Altronate Hydro-Lyase (2-Dehydro-3-Deoxy-D-Gluconate-Forming) (rxn01122_c), EC 4.2.1.7
   D-Altronate => H2O + 2-keto-3-deoxygluconate  (cytosol)
   Genes: kin:AB182_28735

29. Atp:L-Xylulose 1-Phosphotransferase (rxn01390_c), EC 2.7.1.5
   ATP + L-Lyxulose <=> ADP + H+ + L-Xylulose 1-phosphate  (cytosol)
   Genes: kin:AB182_24720

30. D-xylose:NADP+ 1-oxidoreductase (rxn15188_c), EC 1.1.1.179
   beta-D-Xylose + NADP <=> D-Xylonolactone + NADPH + H+  (cytosol)
   Genes: bthv:CQJ30_02905

31. D-xylose:NAD+ 1-oxidoreductase (rxn15186_c), EC 1.1.1.121
   NAD + beta-D-Xylose <=> NADH + H+ + D-Xylonolactone  (cytosol)
   Genes: bthv:CQJ30_02905

Genes: kin:AB182_22735, kin:AB182_21425, kin:AB182_26265, kin:AB182_06840, kin:AB182_08380, kin:AB182_26375, emx:FKV68_32115, kin:AB182_21420, kin:AB182_07890, kin:AB182_13315, kin:AB182_04115, kpm:KPHS_36710, kin:AB182_11415, mety:MRY16398_01810, cohn:KCTCHS21_33930, csz:CSSP291_08550, sgl:SG1838, kin:AB182_19625, kin:AB182_11405, kin:AB182_29240, kin:AB182_07300, kin:AB182_11750, sbu:SpiBuddy_3010, kin:AB182_10205, kin:AB182_04200, oih:OB2814, kin:AB182_25650, lrs:PX52LOC_00995, mety:MRY16398_55450, kin:AB182_26280, kin:AB182_21415, kin:AB182_25645, kin:AB182_22280, kin:AB182_26270, kin:AB182_22740, kin:AB182_11770, sld:T261_0279, kin:AB182_06835, psts:E05_23030, mety:MRY16398_50630, kin:AB182_26275, kin:AB182_25840, kin:AB182_23220, mety:MRY16398_01670, kin:AB182_09945, lpil:LIP_2200, src:M271_39150, vig:BKP57_15720, kin:AB182_24730, kin:AB182_29235, kin:AB182_28730, kin:AB182_28735, kin:AB182_04195, kin:AB182_24720, bthv:CQJ30_02905